# Biosynthesis of cofactors - Leptospira kirschneri
KEGG pathway lkr01240
Organism: Leptospira kirschneri (Prokaryotes > Bacteria > Spirochaetota > Leptospira)
Projected from a reference pathway through KEGG orthologs, so not all of it need apply to this organism.
Class: Pathway map

## Cobalamin biosynthesis, cobyrinate a,c-diamide => cobalamin (module M00122, complete in this genome)
1) Cob(II)yrinate a,c diamide => Adenosyl cobyrinate a,c diamide. 2 ATP + 2 Cob(II)yrinate a,c diamide + [Reduced NADPH---hemoprotein reductase] <=> 2 Triphosphate + 2 Adenosyl cobyrinate a,c diamide + [Oxidized NADPH---hemoprotein reductase] (R12184, EC 2.5.1.17). Catalysed by cob(I)alamin adenosyltransferase: FH602_16125; cob(I)alamin adenosyltransferase: cobO (FH602_01235).
2) Adenosyl cobyrinate a,c diamide => Adenosyl cobyrinate hexaamide. Adenosyl cobyrinate a,c diamide + 4 L-Glutamine + 4 ATP + 4 H2O <=> Adenosyl cobyrinate hexaamide + 4 L-Glutamate + 4 Orthophosphate + 4 ADP (R05225, EC 6.3.5.10). Catalysed by adenosylcobyric acid synthase: FH602_01255.
3) Adenosyl cobyrinate hexaamide => Adenosyl cobinamide. ATP + Adenosyl cobyrinate hexaamide + (R)-1-Aminopropan-2-ol <=> ADP + Orthophosphate + Adenosyl cobinamide (R07302, EC 6.3.1.10). Catalysed by adenosylcobinamide-phosphate synthase: cbiB (FH602_01260).
4) Adenosyl cobinamide => Adenosyl cobinamide phosphate. Adenosyl cobinamide + ATP <=> Adenosyl cobinamide phosphate + ADP (R05221, EC 2.7.1.156). Catalysed by adenosylcobinamide kinase / adenosylcobinamide-phosphate guanylyltransferase: cobU (FH602_01250). Alternatively: Adenosyl cobinamide + GTP <=> Adenosyl cobinamide phosphate + GDP (R06558, EC 2.7.1.156). Catalysed by adenosylcobinamide kinase / adenosylcobinamide-phosphate guanylyltransferase: cobU.
* Alternative to steps 3-4: Adenosyl cobyrinate hexaamide => Adenosyl cobinamide phosphate. Adenosyl cobyrinate hexaamide + D-1-Aminopropan-2-ol O-phosphate + ATP <=> Adenosyl cobinamide phosphate + ADP + Orthophosphate (R06529, EC 6.3.1.10). Catalysed by adenosylcobinamide-phosphate synthase: cbiB.
5) Adenosyl cobinamide phosphate => Adenosine-GDP-cobinamide. Adenosyl cobinamide phosphate + GTP <=> Adenosine-GDP-cobinamide + Diphosphate (R05222, EC 2.7.7.62). Catalysed by adenosylcobinamide kinase / adenosylcobinamide-phosphate guanylyltransferase: cobU.
6) New starting compound: Dimethylbenzimidazole => N1-(5-Phospho-alpha-D-ribosyl)-5,6-dimethylbenzimidazole. Nicotinate D-ribonucleotide + Dimethylbenzimidazole <=> Nicotinate + N1-(5-Phospho-alpha-D-ribosyl)-5,6-dimethylbenzimidazole + H+ (R04148, EC 2.4.2.21). Catalysed by nicotinate-nucleotide--dimethylbenzimidazole phosphoribosyltransferase: cobT (FH602_04770).
7) N1-(5-Phospho-alpha-D-ribosyl)-5,6-dimethylbenzimidazole => alpha-Ribazole. N1-(5-Phospho-alpha-D-ribosyl)-5,6-dimethylbenzimidazole + H2O <=> alpha-Ribazole + Orthophosphate (R04594, EC 3.1.3.73). Catalysed by alpha-ribazole phosphatase: cobC (FH602_04780).
8) Adenosine-GDP-cobinamide + alpha-Ribazole => Cobamide coenzyme. Cobamide coenzyme + GMP <=> Adenosine-GDP-cobinamide + alpha-Ribazole (R05223, EC 2.7.8.26). Catalysed by adenosylcobinamide-GDP ribazoletransferase: FH602_04775.

## Pyrimidine ribonucleotide biosynthesis, UMP => UDP/UTP,CDP/CTP (module M00052, complete in this genome)
1) UMP <=> UDP. ATP + UMP <=> ADP + UDP (R00158, EC 2.7.4.22). Catalysed by uridylate kinase: pyrH (FH602_12755).
2) UDP <=> UTP. ATP + UDP <=> ADP + UTP (R00156, EC 2.7.4.6). Catalysed by nucleoside-diphosphate kinase: FH602_04615.
3) UTP => CTP. ATP + UTP + Ammonia <=> ADP + Orthophosphate + CTP (R00571, EC 6.3.4.2). Catalysed by CTP synthase: FH602_16155. Alternatively: ATP + UTP + L-Glutamine + H2O <=> ADP + Orthophosphate + CTP + L-Glutamate (R00573, EC 6.3.4.2). Catalysed by CTP synthase: FH602_16155.
4) CTP <=> CDP. ATP + CDP <=> ADP + CTP (R00570, EC 2.7.4.6). Catalysed by nucleoside-diphosphate kinase: FH602_04615.

## NAD biosynthesis, aspartate => quinolinate => NAD (module M00115, complete in this genome)
1) L-Aspartate => Iminoaspartate. L-Aspartate + Oxygen <=> Iminoaspartate + Hydrogen peroxide (R00481, EC 1.4.3.16). Catalysed by L-aspartate oxidase: nadB (FH602_15095).
2) Iminoaspartate => Quinolinate. Quinolinate + 2 H2O + Orthophosphate <=> Iminoaspartate + Glycerone phosphate (R04292, EC 2.5.1.72). Catalysed by quinolinate synthase: nadA (FH602_08395).
3) Quinolinate => Nicotinate D-ribonucleotide. Nicotinate D-ribonucleotide + Diphosphate + CO2 <=> Quinolinate + 5-Phospho-alpha-D-ribose 1-diphosphate (R03348, EC 2.4.2.19). Catalysed by nicotinate-nucleotide pyrophosphorylase (carboxylating): nadC (FH602_13480).
4) Nicotinate D-ribonucleotide => Deamino-NAD+. ATP + Nicotinate D-ribonucleotide <=> Diphosphate + Deamino-NAD+ (R03005, EC 2.7.7.18). Catalysed by nicotinate-nucleotide adenylyltransferase: nadD (FH602_08880).
5) Deamino-NAD+ => NAD+. ATP + Deamino-NAD+ + L-Glutamine + H2O <=> AMP + Diphosphate + NAD+ + L-Glutamate (R00257, EC 6.3.5.1). Catalysed by NAD+ synthase (glutamine-hydrolysing): nadE (FH602_13795).

## Pantothenate biosynthesis, valine/L-aspartate => pantothenate (module M00119, complete in this genome)
1) L-Valine <=> 3-Methyl-2-oxobutanoic acid. L-Valine + 2-Oxoglutarate <=> 3-Methyl-2-oxobutanoic acid + L-Glutamate (R01214, EC 2.6.1.42). Catalysed by branched-chain amino acid aminotransferase: FH602_05500.
2) 3-Methyl-2-oxobutanoic acid => 2-Dehydropantoate. 5,10-Methylenetetrahydrofolate + 3-Methyl-2-oxobutanoic acid + H2O <=> Tetrahydrofolate + 2-Dehydropantoate (R01226, EC 2.1.2.11). Catalysed by 3-methyl-2-oxobutanoate hydroxymethyltransferase: panB (FH602_07510).
3) 2-Dehydropantoate => (R)-Pantoate. (R)-Pantoate + NADP+ <=> 2-Dehydropantoate + NADPH + H+ (R02472, EC 1.1.1.169). Catalysed by 2-dehydropantoate 2-reductase: FH602_07935, FH602_17240.
4) New starting compound: L-Aspartate => beta-Alanine. L-Aspartate <=> beta-Alanine + CO2 (R00489, EC 4.1.1.11). Catalysed by aspartate 1-decarboxylase: FH602_15870.
5) (R)-Pantoate + beta-Alanine => Pantothenate. ATP + (R)-Pantoate + beta-Alanine <=> AMP + Diphosphate + Pantothenate (R02473, EC 6.3.2.1). Catalysed by pantoate--beta-alanine ligase: panC (FH602_18965).

## Coenzyme A biosynthesis, pantothenate => CoA (module M00120, complete in this genome)
1) Pantothenate => D-4'-Phosphopantothenate. ATP + Pantothenate <=> ADP + D-4'-Phosphopantothenate (R03018, EC 2.7.1.33). Catalysed by type III pantothenate kinase: FH602_09395.
2) D-4'-Phosphopantothenate => (R)-4'-Phosphopantothenoyl-L-cysteine. CTP + D-4'-Phosphopantothenate + L-Cysteine <=> CMP + Diphosphate + (R)-4'-Phosphopantothenoyl-L-cysteine (R04231, EC 6.3.2.5). Catalysed by phosphopantothenate---cysteine ligase (CTP): FH602_07595.
3) (R)-4'-Phosphopantothenoyl-L-cysteine => Pantetheine 4'-phosphate. (R)-4'-Phosphopantothenoyl-L-cysteine <=> Pantetheine 4'-phosphate + CO2 (R03269, EC 4.1.1.36). Catalysed by phosphopantothenoylcysteine decarboxylase: FH602_07590.
4) Pantetheine 4'-phosphate => Dephospho-CoA. ATP + Pantetheine 4'-phosphate <=> Diphosphate + Dephospho-CoA (R03035, EC 2.7.7.3). Catalysed by pantetheine-phosphate adenylyltransferase: coaD (FH602_04610).
5) Dephospho-CoA => CoA. ATP + Dephospho-CoA <=> ADP + CoA (R00130, EC 2.7.1.24). Catalysed by dephospho-CoA kinase: coaE (FH602_08515).

## Biotin biosynthesis, pimeloyl-ACP/CoA => biotin (module M00123, complete in this genome)
1) Pimeloyl-[acyl-carrier protein] => 8-Amino-7-oxononanoate. Pimeloyl-[acyl-carrier protein] + L-Alanine <=> 8-Amino-7-oxononanoate + Acyl-carrier protein + CO2 (R10124, EC 2.3.1.47). Catalysed by 8-amino-7-oxononanoate synthase: FH602_17460.
2) New starting compound: Pimeloyl-CoA => 8-Amino-7-oxononanoate. Pimeloyl-CoA + L-Alanine <=> 8-Amino-7-oxononanoate + CoA + CO2 (R03210, EC 2.3.1.47). Catalysed by 8-amino-7-oxononanoate synthase: FH602_17460.
3) 8-Amino-7-oxononanoate => 7,8-Diaminononanoate. S-Adenosyl-L-methionine + 8-Amino-7-oxononanoate <=> S-Adenosyl-4-methylthio-2-oxobutanoate + 7,8-Diaminononanoate (R03231, EC 2.6.1.62). Catalysed by adenosylmethionine---8-amino-7-oxononanoate aminotransferase: bioA (FH602_17450).
4) 7,8-Diaminononanoate => Dethiobiotin. ATP + 7,8-Diaminononanoate + CO2 <=> ADP + Orthophosphate + Dethiobiotin (R03182, EC 6.3.3.3). Catalysed by dethiobiotin synthetase: bioD (FH602_17455).
5) Dethiobiotin => Biotin. Dethiobiotin + Sulfur donor + 2 S-Adenosyl-L-methionine + 2 e- + 2 H+ <=> Biotin + 2 L-Methionine + 2 5'-Deoxyadenosine (R01078, EC 2.8.1.6). Catalysed by biotin synthase: bioB (FH602_17445).

## Adenine ribonucleotide biosynthesis, IMP => ADP,ATP (module M00049, complete in this genome)
1) IMP => N6-(1,2-Dicarboxyethyl)-AMP. GTP + IMP + L-Aspartate <=> GDP + Orthophosphate + N6-(1,2-Dicarboxyethyl)-AMP (R01135, EC 6.3.4.4). Catalysed by adenylosuccinate synthase: FH602_13400.
2) N6-(1,2-Dicarboxyethyl)-AMP => AMP. N6-(1,2-Dicarboxyethyl)-AMP <=> Fumarate + AMP (R01083, EC 4.3.2.2). Catalysed by adenylosuccinate lyase: purB (FH602_13505).
3) AMP => ADP. ATP + AMP <=> 2 ADP (R00127, EC 2.7.4.3). Catalysed by adenylate kinase: FH602_20195.
4) ADP => ATP. ATP + NDP <=> ADP + Nucleoside triphosphate (R00331, EC 2.7.4.6). Catalysed by nucleoside-diphosphate kinase: FH602_04615.

## Lipoic acid biosynthesis, plants and bacteria, octanoyl-ACP => dihydrolipoyl-E2/H (module M00881, complete in this genome)
1) Octanoyl-[acp] => [Lipoyl-carrier protein E2]-N6-octanoyl-L-lysine. Octanoyl-[acp] + Lipoyl-carrier protein E2 <=> [Lipoyl-carrier protein E2]-N6-octanoyl-L-lysine + Acyl-carrier protein (R12427, EC 2.3.1.181). Catalysed by lipoyl(octanoyl) transferase: lipB (FH602_15880).
2) [Lipoyl-carrier protein E2]-N6-octanoyl-L-lysine => Enzyme N6-(dihydrolipoyl)lysine. [Lipoyl-carrier protein E2]-N6-octanoyl-L-lysine + [Fe-S] cluster scaffold protein carrying a [4Fe-4S]2+ cluster + 2 S-Adenosyl-L-methionine + 2 Reduced [2Fe-2S] ferredoxin + 8 H+ <=> Enzyme N6-(dihydrolipoyl)lysine + [Fe-S] cluster scaffold protein + 2 Hydrogen sulfide + 4 Fe2+ + 2 L-Methionine + 2 5'-Deoxyadenosine + 2 Oxidized [2Fe-2S] ferredoxin (R12423, EC 2.8.1.8). Catalysed by lipoyl synthase: lipA (FH602_16640).
3) From the substrate of step 1: Octanoyl-[acp] => [Glycine cleavage system H]-N6-octanoyl-L-lysine. Octanoyl-[acp] + Glycine cleavage system H <=> [Glycine cleavage system H]-N6-octanoyl-L-lysine + Acyl-carrier protein (R12428, EC 2.3.1.181). Catalysed by lipoyl(octanoyl) transferase: lipB.
4) [Glycine cleavage system H]-N6-octanoyl-L-lysine => Dihydrolipoylprotein. [Glycine cleavage system H]-N6-octanoyl-L-lysine + [Fe-S] cluster scaffold protein carrying a [4Fe-4S]2+ cluster + 2 S-Adenosyl-L-methionine + 2 Reduced [2Fe-2S] ferredoxin + 8 H+ <=> Dihydrolipoylprotein + [Fe-S] cluster scaffold protein + 2 Hydrogen sulfide + 4 Fe2+ + 2 L-Methionine + 2 5'-Deoxyadenosine + 2 Oxidized [2Fe-2S] ferredoxin (R12424, EC 2.8.1.8). Catalysed by lipoyl synthase: lipA.

## Cobalamin biosynthesis, anaerobic, uroporphyrinogen III => sirohydrochlorin => cobyrinate a,c-diamide (module M00924, partly present)
1) Uroporphyrinogen III => Precorrin 2. 2 S-Adenosyl-L-methionine + Uroporphyrinogen III <=> 2 S-Adenosyl-L-homocysteine + Precorrin 2 (R03194, EC 2.1.1.107). Catalysed by uroporphyrin-III C-methyltransferase: cobA (FH602_04830).
2) Precorrin 2 => Sirohydrochlorin. Precorrin 2 + NAD+ <=> Sirohydrochlorin + NADH + H+ (R03947, EC 1.3.1.76). Catalysed by precorrin-2 dehydrogenase: FH602_04825.
3) Sirohydrochlorin => Cobalt-sirohydrochlorin. Sirohydrochlorin + Cobalt ion <=> Cobalt-sirohydrochlorin + 2 H+ (R05807, EC 4.99.1.3). Catalysed by sirohydrochlorin cobaltochelatase: FH602_01175.
4) Cobalt-sirohydrochlorin => Cobalt-factor III. Cobalt-sirohydrochlorin + S-Adenosyl-L-methionine <=> Cobalt-factor III + S-Adenosyl-L-homocysteine (R05808, EC 2.1.1.151). Catalysed by precorrin-2/cobalt-factor-2 C20-methyltransferase: cobI (FH602_01215).
5) Cobalt-factor III => Cobalt-precorrin 4. S-Adenosyl-L-methionine + Cobalt-factor III + Reduced acceptor <=> S-Adenosyl-L-homocysteine + Cobalt-precorrin 4 + Acceptor (R11580, EC 2.1.1.272). Catalysed by precorrin-3B C17-methyltransferase / cobalt-factor III methyltransferase: cobJ (FH602_01225).
6) Cobalt-precorrin 4 => Cobalt-precorrin 5A. Cobalt-precorrin 4 + S-Adenosyl-L-methionine <=> Cobalt-precorrin 5A + S-Adenosyl-L-homocysteine (R05810, EC 2.1.1.271). Catalysed by precorrin-4/cobalt-precorrin-4 C11-methyltransferase: cobM (FH602_01230).
7) Cobalt-precorrin 5A => Cobalt-precorrin 5B. Cobalt-precorrin 5A + H2O <=> Cobalt-precorrin 5B + Acetaldehyde (R07772, EC 3.7.1.12). Catalysed by cobalt-precorrin 5A hydrolase: FH602_01220.
8) Cobalt-precorrin 5B => Cobalt-precorrin 6. Cobalt-precorrin 5B + S-Adenosyl-L-methionine <=> Cobalt-precorrin 6 + S-Adenosyl-L-homocysteine (R07773, EC 2.1.1.195). Catalysed by cobalt-precorrin-5B (C1)-methyltransferase: FH602_01200.
9) Cobalt-precorrin 6 => Cobalt-dihydro-precorrin 6. Reaction R05812. No gene is listed for this step.
10) Cobalt-dihydro-precorrin 6 => Cobalt-precorrin 7. Cobalt-dihydro-precorrin 6 + S-Adenosyl-L-methionine <=> Cobalt-precorrin 7 + S-Adenosyl-L-homocysteine + CO2 (R07774, EC 2.1.1.196). Catalysed by precorrin-6B C5,15-methyltransferase / cobalt-precorrin-6B C5,C15-methyltransferase: FH602_01210.
11) Cobalt-precorrin 7 => Cobalt-precorrin 8. Cobalt-precorrin 7 + S-Adenosyl-L-methionine <=> Cobalt-precorrin 8 + S-Adenosyl-L-homocysteine (R07775, EC 2.1.1.289). Catalysed by precorrin-6B C5,15-methyltransferase / cobalt-precorrin-6B C5,C15-methyltransferase: FH602_01210.
12) Cobalt-precorrin 8 <=> Cobyrinate (R05814, EC 5.4.99.60). Catalysed by precorrin-8X/cobalt-precorrin-8 methylmutase: cbiC (FH602_01205).
13) Cobyrinate => Cob(II)yrinate a,c diamide. Cobyrinate + 2 L-Glutamine + 2 ATP + 2 H2O <=> Cob(II)yrinate a,c diamide + 2 L-Glutamate + 2 ADP + 2 Orthophosphate (R05815, EC 6.3.5.11). Catalysed by cobyrinic acid a,c-diamide synthase: FH602_01240.

## Heme biosynthesis, plants and bacteria, glutamate => heme (module M00121, partly present)
1) L-Glutamate => L-Glutamyl-tRNA(Glu). tRNA(Glu) + L-Glutamate + ATP <=> L-Glutamyl-tRNA(Glu) + Diphosphate + AMP (R05578, EC 6.1.1.17). Catalysed by glutamyl-tRNA synthetase: gltX (FH602_04710).
2) L-Glutamyl-tRNA(Glu) => (S)-4-Amino-5-oxopentanoate. L-Glutamyl-tRNA(Glu) + NADPH + H+ <=> (S)-4-Amino-5-oxopentanoate + tRNA(Glu) + NADP+ (R04109, EC 1.2.1.70). Catalysed by glutamyl-tRNA reductase: FH602_00720.
3) (S)-4-Amino-5-oxopentanoate => 5-Aminolevulinate. 5-Aminolevulinate <=> (S)-4-Amino-5-oxopentanoate (R02272, EC 5.4.3.8). Catalysed by glutamate-1-semialdehyde 2,1-aminomutase: FH602_00705, FH602_15430.
4) 5-Aminolevulinate => Porphobilinogen. 2 5-Aminolevulinate <=> Porphobilinogen + 2 H2O (R00036, EC 4.2.1.24). Catalysed by porphobilinogen synthase: hemB (FH602_00710).
5) Porphobilinogen => Hydroxymethylbilane. 4 Porphobilinogen + H2O <=> Hydroxymethylbilane + 4 Ammonia (R00084, EC 2.5.1.61). Catalysed by hydroxymethylbilane synthase: FH602_00715.
6) Hydroxymethylbilane => Uroporphyrinogen III. Reaction R03165. No gene is listed for this step.
7) Uroporphyrinogen III => Coproporphyrinogen III. Uroporphyrinogen III <=> Coproporphyrinogen III + 4 CO2 (R03197, EC 4.1.1.37). Catalysed by uroporphyrinogen decarboxylase: FH602_00690.
8) Coproporphyrinogen III => Protoporphyrinogen IX. Coproporphyrinogen III + 2 S-Adenosyl-L-methionine <=> Protoporphyrinogen IX + 2 CO2 + 2 L-Methionine + 2 5'-Deoxyadenosine (R06895, EC 1.3.98.3). Catalysed by oxygen-independent coproporphyrinogen III oxidase: hemN (FH602_00685).
9) Protoporphyrinogen IX => Protoporphyrin. Protoporphyrinogen IX + 3 Oxygen <=> Protoporphyrin + 3 Hydrogen peroxide (R03222, EC 1.3.3.4). Catalysed by protoporphyrinogen/coproporphyrinogen III oxidase: hemG (FH602_00675).
10) Protoporphyrin => Heme. Protoporphyrin + Fe2+ <=> Heme + 2 H+ (R00310, EC 4.98.1.1). Catalysed by protoporphyrin/coproporphyrin ferrochelatase: hemH (FH602_00670).

## Riboflavin biosynthesis, plants and bacteria, GTP => riboflavin/FMN/FAD (module M00125, partly present)
1) GTP => 2,5-Diamino-6-(5-phospho-D-ribosylamino)pyrimidin-4(3H)-one. GTP + 4 H2O <=> Formate + 2,5-Diamino-6-(5-phospho-D-ribosylamino)pyrimidin-4(3H)-one + 2 Orthophosphate (R00425, EC 3.5.4.25). Catalysed by 3,4-dihydroxy 2-butanone 4-phosphate synthase / GTP cyclohydrolase II: FH602_10780.
2) 2,5-Diamino-6-(5-phospho-D-ribosylamino)pyrimidin-4(3H)-one => 5-Amino-6-(5'-phosphoribosylamino)uracil. 2,5-Diamino-6-(5-phospho-D-ribosylamino)pyrimidin-4(3H)-one + H2O <=> 5-Amino-6-(5'-phosphoribosylamino)uracil + Ammonia (R03459, EC 3.5.4.26). Catalysed by diaminohydroxyphosphoribosylaminopyrimidine deaminase / 5-amino-6-(5-phosphoribosylamino)uracil reductase: FH602_10770.
3) 5-Amino-6-(5'-phosphoribosylamino)uracil => 5-Amino-6-(5'-phospho-D-ribitylamino)uracil. 5-Amino-6-(5'-phospho-D-ribitylamino)uracil + NADP+ <=> 5-Amino-6-(5'-phosphoribosylamino)uracil + NADPH + H+ (R03458, EC 1.1.1.193). Catalysed by diaminohydroxyphosphoribosylaminopyrimidine deaminase / 5-amino-6-(5-phosphoribosylamino)uracil reductase: FH602_10770.
4) 5-Amino-6-(5'-phospho-D-ribitylamino)uracil => 5-Amino-6-(1-D-ribitylamino)uracil. Reaction R07280. No gene is listed for this step.
5) New starting compound: D-Ribulose 5-phosphate => L-3,4-Dihydroxybutan-2-one 4-phosphate. D-Ribulose 5-phosphate <=> L-3,4-Dihydroxybutan-2-one 4-phosphate + Formate (R07281, EC 4.1.99.12). Catalysed by 3,4-dihydroxy 2-butanone 4-phosphate synthase / GTP cyclohydrolase II: FH602_10780.
6) 5-Amino-6-(1-D-ribitylamino)uracil + L-3,4-Dihydroxybutan-2-one 4-phosphate => 6,7-Dimethyl-8-(D-ribityl)lumazine. 5-Amino-6-(1-D-ribitylamino)uracil + L-3,4-Dihydroxybutan-2-one 4-phosphate <=> 6,7-Dimethyl-8-(D-ribityl)lumazine + 2 H2O + Orthophosphate (R04457, EC 2.5.1.78). Catalysed by 6,7-dimethyl-8-ribityllumazine synthase: ribE (FH602_03795).
7) 6,7-Dimethyl-8-(D-ribityl)lumazine => Riboflavin. 2 6,7-Dimethyl-8-(D-ribityl)lumazine <=> Riboflavin + 5-Amino-6-(1-D-ribitylamino)uracil (R00066, EC 2.5.1.9). Catalysed by riboflavin synthase: FH602_10775.
8) Riboflavin => FMN. ATP + Riboflavin <=> ADP + FMN (R00549, EC 2.7.1.26). Catalysed by riboflavin kinase / FMN adenylyltransferase: FH602_19795.
9) FMN => FAD. ATP + FMN <=> Diphosphate + FAD (R00161, EC 2.7.7.2). Catalysed by riboflavin kinase / FMN adenylyltransferase: FH602_19795.

## Heme biosynthesis, bacteria, glutamyl-tRNA => coproporphyrin III => heme (module M00926, partly present)
1) L-Glutamyl-tRNA(Glu) => (S)-4-Amino-5-oxopentanoate. Reaction R04109 (FH602_00720), as in step 2 of module M00121.
2) (S)-4-Amino-5-oxopentanoate => 5-Aminolevulinate. Reaction R02272 (FH602_00705, FH602_15430), as in step 3 of module M00121.
3) 5-Aminolevulinate => Porphobilinogen. Reaction R00036 (hemB), as in step 4 of module M00121.
4) Porphobilinogen => Hydroxymethylbilane. Reaction R00084 (FH602_00715), as in step 5 of module M00121.
5) Hydroxymethylbilane => Uroporphyrinogen III. Reaction R03165. No gene is listed for this step.
6) Uroporphyrinogen III => Coproporphyrinogen III. Reaction R03197 (FH602_00690), as in step 7 of module M00121.
7) Coproporphyrinogen III => Coproporphyrin III. Coproporphyrinogen III + 3 Oxygen <=> Coproporphyrin III + 3 Hydrogen peroxide (R04178, EC 1.3.3.15). Catalysed by protoporphyrinogen/coproporphyrinogen III oxidase: hemG.
8) Coproporphyrin III => Fe-coproporphyrin III. Fe-coproporphyrin III + 2 H+ <=> Coproporphyrin III + Fe2+ (R11329, EC 4.99.1.9). Catalysed by protoporphyrin/coproporphyrin ferrochelatase: hemH.
9) Fe-coproporphyrin III => Heme. Reaction R11522. No gene is listed for this step.

## Cobalamin biosynthesis, aerobic, uroporphyrinogen III => precorrin 2 => cobyrinate a,c-diamide (module M00925, partly present)
1) Uroporphyrinogen III => Precorrin 2. Reaction R03194 (cobA), as in step 1 of module M00924.
2) Precorrin 2 => Precorrin 3A. S-Adenosyl-L-methionine + Precorrin 2 <=> S-Adenosyl-L-homocysteine + Precorrin 3A + H+ (R03948, EC 2.1.1.130). Catalysed by precorrin-2/cobalt-factor-2 C20-methyltransferase: cobI.
3) Precorrin 3A => Precorrin 3B. Reaction R05217. No gene is listed for this step.
4) Precorrin 3B => Precorrin 4. S-Adenosyl-L-methionine + Precorrin 3B <=> S-Adenosyl-L-homocysteine + Precorrin 4 (R05180, EC 2.1.1.131). Catalysed by precorrin-3B C17-methyltransferase / cobalt-factor III methyltransferase: cobJ.
5) Precorrin 4 => Precorrin 5. S-Adenosyl-L-methionine + Precorrin 4 <=> S-Adenosyl-L-homocysteine + Precorrin 5 (R05181, EC 2.1.1.133). Catalysed by precorrin-4/cobalt-precorrin-4 C11-methyltransferase: cobM.
6) Precorrin 5 => Precorrin 6X. Reaction R05219. No gene is listed for this step.
7) Precorrin 6X => Precorrin 6Y. Reaction R05150. No gene is listed for this step.
8) Precorrin 6Y => Precorrin 8X. 2 S-Adenosyl-L-methionine + Precorrin 6Y <=> 2 S-Adenosyl-L-homocysteine + Precorrin 8X + CO2 (R05149, EC 2.1.1.132). Catalysed by precorrin-6B C5,15-methyltransferase / cobalt-precorrin-6B C5,C15-methyltransferase: FH602_01210.
9) Precorrin 8X <=> Hydrogenobyrinate (R05177, EC 5.4.99.61). Catalysed by precorrin-8X/cobalt-precorrin-8 methylmutase: cbiC.
10) Hydrogenobyrinate => Hydrogenobyrinate a,c diamide. Hydrogenobyrinate + 2 L-Glutamine + 2 ATP + 2 H2O <=> Hydrogenobyrinate a,c diamide + 2 Orthophosphate + 2 L-Glutamate + 2 ADP (R05224, EC 6.3.5.9). Catalysed by cobyrinic acid a,c-diamide synthase: FH602_01240.
11) Hydrogenobyrinate a,c diamide => Cob(II)yrinate a,c diamide. Reaction R05227. No gene is listed for this step.

## De novo pyrimidine biosynthesis, glutamine (+ PRPP) => UMP (module M00051, partly present)
1) L-Glutamine => Carbamoyl phosphate. 2 ATP + L-Glutamine + HCO3- + H2O <=> 2 ADP + Orthophosphate + L-Glutamate + Carbamoyl phosphate (R00575, EC 6.3.5.5). Catalysed by carbamoyl-phosphate synthase large subunit: carB (FH602_20350); carbamoyl-phosphate synthase small subunit: carA (FH602_14155).
2) Carbamoyl phosphate => N-Carbamoyl-L-aspartate. Carbamoyl phosphate + L-Aspartate <=> Orthophosphate + N-Carbamoyl-L-aspartate (R01397, EC 2.1.3.2). Catalysed by aspartate carbamoyltransferase catalytic subunit: pyrB (FH602_09145).
3) N-Carbamoyl-L-aspartate => (S)-Dihydroorotate. (S)-Dihydroorotate + H2O <=> N-Carbamoyl-L-aspartate (R01993, EC 3.5.2.3). Catalysed by dihydroorotase: FH602_07855.
4) (S)-Dihydroorotate => Orotate. (S)-Dihydroorotate + Quinone <=> Orotate + Hydroquinone (R01868, EC 1.3.5.2). Catalysed by dihydroorotate dehydrogenase: FH602_05145.
5) Orotate + 5-Phospho-alpha-D-ribose 1-diphosphate => Orotidine 5'-phosphate. Orotidine 5'-phosphate + Diphosphate <=> Orotate + 5-Phospho-alpha-D-ribose 1-diphosphate (R01870, EC 2.4.2.10). Catalysed by orotate phosphoribosyltransferase: pyrE (FH602_13805).
6) Orotidine 5'-phosphate => UMP. Orotidine 5'-phosphate <=> UMP + CO2 (R00965, EC 4.1.1.23). Catalysed by orotidine-5'-phosphate decarboxylase: pyrF (FH602_00955).

## Pyridoxal phosphate biosynthesis, erythrose-4P => pyridoxal-P (module M00124, partly present)
1) D-Erythrose 4-phosphate <=> 4-Phospho-D-erythronate. Reaction R01825. No gene is listed for this step.
2) 4-Phospho-D-erythronate <=> 2-Oxo-3-hydroxy-4-phosphobutanoate. Reaction R04210. No gene is listed for this step.
3) 2-Oxo-3-hydroxy-4-phosphobutanoate <=> O-Phospho-4-hydroxy-L-threonine. O-Phospho-4-hydroxy-L-threonine + 2-Oxoglutarate <=> 2-Oxo-3-hydroxy-4-phosphobutanoate + L-Glutamate (R05085, EC 2.6.1.52). Catalysed by phosphoserine aminotransferase: serC (FH602_04180).
4) O-Phospho-4-hydroxy-L-threonine => 2-Amino-3-oxo-4-phosphonooxybutyrate. O-Phospho-4-hydroxy-L-threonine + NAD+ <=> 2-Amino-3-oxo-4-phosphonooxybutyrate + NADH + H+ (R05681, EC 1.1.1.262). Catalysed by 4-hydroxythreonine-4-phosphate dehydrogenase: FH602_09245.
5) 2-Amino-3-oxo-4-phosphonooxybutyrate => 3-Amino-2-oxopropyl phosphate. 2-Amino-3-oxo-4-phosphonooxybutyrate <=> 3-Amino-2-oxopropyl phosphate + CO2 (R07406, EC 1.1.1.262). Catalysed by 4-hydroxythreonine-4-phosphate dehydrogenase: FH602_09245.
6) 3-Amino-2-oxopropyl phosphate => Pyridoxine phosphate. 3-Amino-2-oxopropyl phosphate + 1-Deoxy-D-xylulose 5-phosphate <=> Pyridoxine phosphate + Orthophosphate + 2 H2O (R05838, EC 2.6.99.2). Catalysed by pyridoxine 5-phosphate synthase: FH602_15110.
7) Pyridoxine phosphate => Pyridoxal phosphate. Pyridoxine phosphate + Oxygen <=> Hydrogen peroxide + Pyridoxal phosphate (R00278, EC 1.4.3.5). Catalysed by pyridoxamine 5'-phosphate oxidase: pdxH (FH602_13895).

## Thiamine biosynthesis, archaea, AIR (+ NAD+) => TMP/TPP (module M00896, partly present)
1) Glycine + NAD+ => ADP-5-ethyl-4-methylthiazole-2-carboxylate. Reaction R12026. No gene is listed for this step.
2) ADP-5-ethyl-4-methylthiazole-2-carboxylate => 2-(2-Carboxy-4-methylthiazol-5-yl)ethyl phosphate. Reaction R10711. No gene is listed for this step.
3) New starting compound: Aminoimidazole ribotide => 4-Amino-2-methyl-5-(phosphooxymethyl)pyrimidine. Aminoimidazole ribotide + S-Adenosyl-L-methionine <=> 4-Amino-2-methyl-5-(phosphooxymethyl)pyrimidine + 5'-Deoxyadenosine + L-Methionine + Formate + CO (R03472, EC 4.1.99.17). Catalysed by phosphomethylpyrimidine synthase: thiC (FH602_09945).
4) 4-Amino-2-methyl-5-(phosphooxymethyl)pyrimidine => 4-Amino-5-hydroxymethyl-2-methylpyrimidine diphosphate. ATP + 4-Amino-2-methyl-5-(phosphooxymethyl)pyrimidine <=> ADP + 4-Amino-5-hydroxymethyl-2-methylpyrimidine diphosphate (R04509, EC 2.7.4.7). Catalysed by hydroxymethylpyrimidine/phosphomethylpyrimidine kinase: thiD (FH602_06125).
5) 4-Amino-5-hydroxymethyl-2-methylpyrimidine diphosphate + 2-(2-Carboxy-4-methylthiazol-5-yl)ethyl phosphate => Thiamin monophosphate. 4-Amino-5-hydroxymethyl-2-methylpyrimidine diphosphate + 2-(2-Carboxy-4-methylthiazol-5-yl)ethyl phosphate <=> Thiamin monophosphate + Diphosphate + CO2 (R10712, EC 2.5.1.3). Catalysed by thiamine-phosphate pyrophosphorylase: FH602_18095.
6) Thiamin monophosphate => Thiamin diphosphate. ATP + Thiamin monophosphate <=> ADP + Thiamin diphosphate (R00617, EC 2.7.4.16). Catalysed by thiamine-monophosphate kinase: thiL (FH602_19655).

## C1-unit interconversion, prokaryotes (module M00140, partly present)
1) Tetrahydrofolate => 5,10-Methylenetetrahydrofolate. 5,10-Methylenetetrahydrofolate + Glycine + H2O <=> Tetrahydrofolate + L-Serine (R00945, EC 2.1.2.1). Catalysed by glycine hydroxymethyltransferase: FH602_14695.
2) 5,10-Methylenetetrahydrofolate <=> 5,10-Methenyltetrahydrofolate. 5,10-Methylenetetrahydrofolate + NADP+ <=> 5,10-Methenyltetrahydrofolate + NADPH (R01220, EC 1.5.1.5). Catalysed by methylenetetrahydrofolate dehydrogenase (NADP+) / methenyltetrahydrofolate cyclohydrolase: folD (FH602_16085).
3) 5,10-Methenyltetrahydrofolate <=> 10-Formyltetrahydrofolate. 5,10-Methenyltetrahydrofolate + H2O <=> 10-Formyltetrahydrofolate + H+ (R01655, EC 3.5.4.9). Catalysed by methylenetetrahydrofolate dehydrogenase (NADP+) / methenyltetrahydrofolate cyclohydrolase: folD.
4) 10-Formyltetrahydrofolate => Tetrahydrofolate. Reaction R00943. No gene is listed for this step.

## Menaquinone biosynthesis, modified futalosine pathway (module M00931, partly present)
1) Chorismate => 3-[(1-Carboxyvinyl)oxy]benzoate. Chorismate <=> 3-[(1-Carboxyvinyl)oxy]benzoate + H2O (R10666, EC 4.2.1.151). Catalysed by chorismate dehydratase: FH602_17930.
2) 3-[(1-Carboxyvinyl)oxy]benzoate => 6-Amino-6-deoxyfutalosine. Reaction R10667. No gene is listed for this step.
3) 6-Amino-6-deoxyfutalosine => Dehypoxanthine futalosine. Reaction R10668. No gene is listed for this step.
4) Dehypoxanthine futalosine => Cyclic dehypoxanthine futalosine. Dehypoxanthine futalosine + S-Adenosyl-L-methionine <=> Cyclic dehypoxanthine futalosine + 5'-Deoxyadenosine + L-Methionine (R08588, EC 1.21.98.1). Catalysed by cyclic dehypoxanthinyl futalosine synthase: mqnC (FH602_11760).
5) Cyclic dehypoxanthine futalosine => 1,4-Dihydroxy-6-naphthoate. Cyclic dehypoxanthine futalosine <=> 1,4-Dihydroxy-6-naphthoate + Glycerone (R08589, EC 4.1.99.29). Catalysed by 5,8-dihydroxy-2-naphthoate synthase: FH602_00740.

## Further reactions
* Malonyl-[acp] methyl ester => 3-Ketoglutaryl-[acp] methyl ester. Malonyl-[acp] methyl ester + Malonyl-[acyl-carrier protein] <=> 3-Ketoglutaryl-[acp] methyl ester + CO2 + Acyl-carrier protein (R10115, EC 2.3.1.179). Catalysed by 3-oxoacyl-[acyl-carrier-protein] synthase II: FH602_14775.
* 3-Ketoglutaryl-[acp] methyl ester => 3-Hydroxyglutaryl-[acp] methyl ester. 3-Ketoglutaryl-[acp] methyl ester + NADPH + H+ <=> 3-Hydroxyglutaryl-[acp] methyl ester + NADP+ (R10116, EC 1.1.1.100). Catalysed by 3-oxoacyl-[acyl-carrier protein] reductase: fabG (FH602_00420), FH602_01400, FH602_05625, FH602_15510, FH602_16515, FH602_19935.
* Glutaryl-[acp] methyl ester => 3-Ketopimeloyl-[acp] methyl ester. Glutaryl-[acp] methyl ester + Malonyl-[acyl-carrier protein] <=> 3-Ketopimeloyl-[acp] methyl ester + CO2 + Acyl-carrier protein (R10119, EC 2.3.1.179). Catalysed by 3-oxoacyl-[acyl-carrier-protein] synthase II: FH602_14775.
* 3-Ketopimeloyl-[acp] methyl ester => 3-Hydroxypimeloyl-[acp] methyl ester. 3-Ketopimeloyl-[acp] methyl ester + NADPH + H+ <=> 3-Hydroxypimeloyl-[acp] methyl ester + NADP+ (R10120, EC 1.1.1.100). Catalysed by 3-oxoacyl-[acyl-carrier protein] reductase: fabG, FH602_01400, FH602_05625, FH602_15510, FH602_16515, FH602_19935.
* Demethylmenaquinol => Menaquinol. Demethylmenaquinol + S-Adenosyl-L-methionine <=> Menaquinol + S-Adenosyl-L-homocysteine (R09736, EC 2.1.1.163). Catalysed by demethylmenaquinone methyltransferase / 2-methoxy-6-polyprenyl-1,4-benzoquinol methylase: ubiE (FH602_00045).
* 4-Hydroxybenzoate + all-trans-Polyprenyl diphosphate => 4-Hydroxy-3-polyprenylbenzoate. all-trans-Polyprenyl diphosphate + 4-Hydroxybenzoate <=> 4-Hydroxy-3-polyprenylbenzoate + Diphosphate (R05000, EC 2.5.1.39). Catalysed by 4-hydroxybenzoate polyprenyltransferase: ubiA (FH602_16475).
* 4-Hydroxy-3-polyprenylbenzoate => 2-Polyprenylphenol. 2-Polyprenylphenol + CO2 <=> 4-Hydroxy-3-polyprenylbenzoate (R04985, EC 4.1.1.98). Catalysed by flavin prenyltransferase: FH602_16470.
* 2-Methoxy-6-all-trans-polyprenyl-1,4-benzoquinol => 5-Methoxy-2-methyl-3-(all-trans-polyprenyl)benzene-1,4-diol. S-Adenosyl-L-methionine + 2-Methoxy-6-all-trans-polyprenyl-1,4-benzoquinol <=> S-Adenosyl-L-homocysteine + 5-Methoxy-2-methyl-3-(all-trans-polyprenyl)benzene-1,4-diol (R09737, EC 2.1.1.201). Catalysed by demethylmenaquinone methyltransferase / 2-methoxy-6-polyprenyl-1,4-benzoquinol methylase: ubiE.
* D-Fructose 6-phosphate => D-Mannose 6-phosphate. D-Mannose 6-phosphate <=> D-Fructose 6-phosphate (R00772, EC 5.3.1.8). Catalysed by mannose-6-phosphate isomerase: FH602_02935.
* D-Mannose 1-phosphate => GDP-mannose. GTP + D-Mannose 1-phosphate <=> Diphosphate + GDP-mannose (R00885, EC 2.7.7.13). Catalysed by mannose-1-phosphate guanylyltransferase: FH602_15305.
* 6-(Hydroxymethyl)-7,8-dihydropterin => Dihydropteroate. 6-(Hydroxymethyl)-7,8-dihydropterin + 4-Aminobenzoate <=> Dihydropteroate + H2O (R03066, EC 2.5.1.15). Catalysed by dihydropteroate synthase: folP (FH602_05795).
* 6-Hydroxymethyl-7,8-dihydropterin diphosphate => Dihydropteroate. 6-Hydroxymethyl-7,8-dihydropterin diphosphate + 4-Aminobenzoate <=> Diphosphate + Dihydropteroate (R03067, EC 2.5.1.15). Catalysed by dihydropteroate synthase: folP.
* Dihydropteroate => Dihydrofolate. ATP + Dihydropteroate + L-Glutamate <=> ADP + Orthophosphate + Dihydrofolate (R02237, EC 6.3.2.12, 6.3.2.17). Catalysed by dihydrofolate synthase / folylpolyglutamate synthase: FH602_03020.
* D-Glucose 1-phosphate => UDP-glucose. UTP + D-Glucose 1-phosphate <=> Diphosphate + UDP-glucose (R00289, EC 2.7.7.9). Catalysed by UTP--glucose-1-phosphate uridylyltransferase: FH602_00225.
* UDP-glucose => UDP-glucuronate. UDP-glucose + H2O + 2 NAD+ <=> UDP-glucuronate + 2 NADH + 2 H+ (R00286, EC 1.1.1.22). Catalysed by UDPglucose 6-dehydrogenase: FH602_14905.
* 3-Aminopropanal => beta-Alanine. 3-Aminopropanal + NAD+ + H2O <=> beta-Alanine + NADH + H+ (R00904, EC 1.2.1.3). Catalysed by aldehyde dehydrogenase (NAD+): FH602_08935.
* 8-Amino-7-(carboxyamino)nonanoate => Dethiobiotin. 8-Amino-7-(carboxyamino)nonanoate + ATP <=> Dethiobiotin + ADP + Orthophosphate (R12934, EC 6.3.3.3). Catalysed by dethiobiotin synthetase: bioD.
* L-Glutamate => gamma-L-Glutamyl-L-cysteine. ATP + L-Glutamate + L-Cysteine <=> ADP + Orthophosphate + gamma-L-Glutamyl-L-cysteine (R00894, EC 6.3.2.2). Catalysed by glutamate---cysteine ligase: gshA (FH602_17620).
* 7,8-Dihydroneopterin 3'-triphosphate => 7,8-Dihydroneopterin. 7,8-Dihydroneopterin 3'-triphosphate + 3 H2O <=> 7,8-Dihydroneopterin + 3 Orthophosphate (R04620, EC 3.1.3.1). Catalysed by alkaline phosphatase D: FH602_04960.
* Chorismate => 4-Amino-4-deoxychorismate. Chorismate + L-Glutamine <=> 4-Amino-4-deoxychorismate + L-Glutamate (R01716, EC 2.6.1.85). Catalysed by para-aminobenzoate synthetase / 4-amino-4-deoxychorismate lyase: pabB (FH602_06030).
* 4-Amino-4-deoxychorismate => 4-Aminobenzoate. 4-Amino-4-deoxychorismate <=> 4-Aminobenzoate + Pyruvate (R05553, EC 4.1.3.38). Catalysed by para-aminobenzoate synthetase / 4-amino-4-deoxychorismate lyase: pabB.
* Heme => Heme O. Heme + H2O + trans,trans-Farnesyl diphosphate <=> Heme O + Diphosphate (R07411, EC 2.5.1.141). Catalysed by heme o synthase: cyoE (FH602_06565).
* Heme O => Heme A. Heme O + H2O + 2 Acceptor <=> Heme A + 2 Reduced acceptor (R07412, EC 1.17.99.9). Catalysed by heme a synthase: FH602_06570.
* GTP => 7,8-Dihydroneopterin 3'-triphosphate. GTP + H2O <=> 7,8-Dihydroneopterin 3'-triphosphate + Formate (R00424, EC 3.5.4.16). Catalysed by GTP cyclohydrolase IA: folE (FH602_04995).
* 7,8-Dihydroneopterin 3'-triphosphate => 6-Pyruvoyltetrahydropterin. 7,8-Dihydroneopterin 3'-triphosphate <=> 6-Pyruvoyltetrahydropterin + Triphosphate (R04286, EC 4.2.3.12). Catalysed by 6-pyruvoyltetrahydropterin/6-carboxytetrahydropterin synthase: queD (FH602_04320), FH602_11615.
* 4-Methyl-5-(2-phosphooxyethyl)thiazole + 4-Amino-5-hydroxymethyl-2-methylpyrimidine diphosphate => Thiamin monophosphate. 4-Amino-5-hydroxymethyl-2-methylpyrimidine diphosphate + 4-Methyl-5-(2-phosphooxyethyl)thiazole <=> Diphosphate + Thiamin monophosphate (R03223, EC 2.5.1.3). Catalysed by thiamine-phosphate pyrophosphorylase: FH602_18095.
* Tetrahydrofolate <=> THF-L-glutamate. ATP + Tetrahydrofolate + L-Glutamate <=> ADP + Orthophosphate + THF-L-glutamate (R00942, EC 6.3.2.17). Catalysed by dihydrofolate synthase / folylpolyglutamate synthase: FH602_03020.
* 4-Amino-5-hydroxymethyl-2-methylpyrimidine => 4-Amino-2-methyl-5-(phosphooxymethyl)pyrimidine. ATP + 4-Amino-5-hydroxymethyl-2-methylpyrimidine <=> ADP + 4-Amino-2-methyl-5-(phosphooxymethyl)pyrimidine (R03471, EC 2.7.1.49). Catalysed by hydroxymethylpyrimidine/phosphomethylpyrimidine kinase: thiD.
* 5-(2-Hydroxyethyl)-4-methylthiazole => 4-Methyl-5-(2-phosphooxyethyl)thiazole. ATP + 5-(2-Hydroxyethyl)-4-methylthiazole <=> ADP + 4-Methyl-5-(2-phosphooxyethyl)thiazole (R04448, EC 2.7.1.50). Catalysed by hydroxyethylthiazole kinase: thiM (FH602_19485).
* Enzyme N6-(dihydrolipoyl)lysine <=> Enzyme N6-(lipoyl)lysine. Enzyme N6-(dihydrolipoyl)lysine + NAD+ <=> Enzyme N6-(lipoyl)lysine + NADH + H+ (R07618, EC 1.8.1.4). Catalysed by dihydrolipoyl dehydrogenase: lpdA (FH602_11190), lpdA (FH602_14115).
* L-Methionine => S-Adenosyl-L-methionine. Orthophosphate + Diphosphate + S-Adenosyl-L-methionine <=> ATP + L-Methionine + H2O (R00177, EC 2.5.1.6). Catalysed by S-adenosylmethionine synthetase: metK (FH602_11985).
* Cob(I)alamin => Cobamide coenzyme. ATP + Cob(I)alamin <=> Triphosphate + Cobamide coenzyme (R01492, EC 2.5.1.17). Catalysed by cob(I)alamin adenosyltransferase: FH602_16125; cob(I)alamin adenosyltransferase: cobO.
* L-Cysteine => [Enzyme]-S-sulfanylcysteine. [Enzyme]-cysteine + L-Cysteine <=> [Enzyme]-S-sulfanylcysteine + L-Alanine (R07460, EC 2.8.1.7). Catalysed by cysteine desulfurase: FH602_16730.
* Octanoic acid => [Lipoyl-carrier protein E2]-N6-octanoyl-L-lysine. ATP + Octanoic acid + Lipoyl-carrier protein E2 <=> [Lipoyl-carrier protein E2]-N6-octanoyl-L-lysine + AMP + Diphosphate (R12429, EC 6.3.1.20). Catalysed by lipoate---protein ligase: FH602_14700.
* THF-polyglutamate <=> THF-polyglutamate. ATP + THF-polyglutamate(n) + L-Glutamate <=> ADP + Orthophosphate + THF-polyglutamate(n+1) (R04241, EC 6.3.2.17). Catalysed by dihydrofolate synthase / folylpolyglutamate synthase: FH602_03020.

## Other genes on the map
* folK (FH602_07505): 2-amino-4-hydroxy-6-hydroxymethyldihydropteridine diphosphokinase [K00950; EC 2.7.6.3]

## Modules complete in this genome
* Adenine ribonucleotide biosynthesis, IMP => ADP,ATP (M00049)
* Pyrimidine ribonucleotide biosynthesis, UMP => UDP/UTP,CDP/CTP (M00052)
* NAD biosynthesis, aspartate => quinolinate => NAD (M00115)
* Pantothenate biosynthesis, valine/L-aspartate => pantothenate (M00119)
* Coenzyme A biosynthesis, pantothenate => CoA (M00120)
* Cobalamin biosynthesis, cobyrinate a,c-diamide => cobalamin (M00122)
* Biotin biosynthesis, pimeloyl-ACP/CoA => biotin (M00123)
* Lipoic acid biosynthesis, plants and bacteria, octanoyl-ACP => dihydrolipoyl-E2/H (M00881)
